One subsystem of AGORA 1.03 Dietzia cinnamea P4, a genome-scale metabolic model of Dietzia cinnamea P4: 5 reactions and 10 genes.

reaction | equation | compartment | EC | gene rule | PMID
3-Hydroxyisobutyryl-Coenzyme A Hydrolase | 3-hydroxypropanoyl-CoA(4-) + Water -> 3-hydroxypropionate + Coenzyme A + proton | cytosol | 3.1.2.4 | g.28335.CDS.119 | -
Aminobutyraldehyde Dehydrogenase | 4-Aminobutanal + Water + Nicotinamide adenine dinucleotide -> 4-Aminobutanoate + 2 proton + Nicotinamide adenine dinucleotide - reduced | cytosol | 1.2.1.-, 1.2.1.19, 1.2.1.3 | (g.28335.CDS.1813 or g.28335.CDS.486 or g.28335.CDS.970 or g.28335.CDS.2503 or g.28335.CDS.329 or g.28335.CDS.702 or g.28335.CDS.2885) or g.28335.CDS.2875 | -
4-Aminobutyraldehyde:nad[c]+ oxidoreductase | 4-Aminobutanal + Water + Nicotinamide adenine dinucleotide phosphate <-> 4-Aminobutanoate + 2 proton + Nicotinamide adenine dinucleotide phosphate - reduced | cytosol | - | g.28335.CDS.702 or g.28335.CDS.2885 or g.28335.CDS.329 or g.28335.CDS.486 or g.28335.CDS.1813 or g.28335.CDS.2503 or g.28335.CDS.970 | -
Aspartate 1-Decarboxylase | L-aspartate(1-) + proton -> beta-alanine + carbon dioxide | cytosol | 4.1.1.11, 4.1.1.15 | g.28335.CDS.1064 | -
Beta-Aminopropion Aldehyde:NAD+ Oxidoreductase | beta-Aminopropion aldehyde + Water + Nicotinamide adenine dinucleotide -> beta-alanine + 2 proton + Nicotinamide adenine dinucleotide - reduced | cytosol | - | g.28335.CDS.329 or g.28335.CDS.970 or g.28335.CDS.2503 or g.28335.CDS.486 or g.28335.CDS.1813 or g.28335.CDS.2885 or g.28335.CDS.702 | -

Subsystem: beta-Alanine metabolism